One subsystem of blankName (saracardoso/Metabolic_Models), a genome-scale metabolic model of Homo sapiens: 50 reactions and 9 genes.

reaction | equation | compartment | EC | gene rule | PMID
MAR03053 | 12,15,18,21-tetracosatetraenoyl-CoA + 11 CoA + 11 H2O + 11 NAD+ + 7 O2 -> 12 acetyl-CoA + 11 H+ + 7 H2O2 + 11 NADH | peroxisome | - | - | -
MAR03054 | (9Z,12Z,15Z,18Z,21Z)-tetracosapentaenoyl-CoA + 11 CoA + 11 H2O + 11 NAD+ + 6 O2 -> 12 acetyl-CoA + 11 H+ + 6 H2O2 + 11 NADH | peroxisome | - | - | - Closed in the default model.
MAR03055 | (9Z,12Z,15Z,18Z)-tetracosatetraenoyl-CoA + 11 CoA + 11 H2O + 11 NAD+ + 11 O2 -> 12 acetyl-CoA + 3 H+ + 11 H2O2 + 11 NADH | peroxisome | - | - | - Closed in the default model.
MAR03057 | hexacosanoyl-CoA + O2 -> (2E)-hexacosenoyl-CoA + H2O2 | peroxisome | 1.3.3.6 | ACOX3 or ACOX1 | 7876265, 17458872
MAR03058 | (2E)-hexacosenoyl-CoA + H2O -> 3-hydroxyhexacosanoyl-CoA | peroxisome | 4.2.1.17 | HADHA and EHHADH and ECI1 and ECI2 | 16385454, 8902629, 9089413
MAR03059 | 3-hydroxyhexacosanoyl-CoA + NAD+ -> 3-oxohexacosanoyl-CoA + H+ + NADH | peroxisome | 1.1.1.35, 1.1.1.211 | ACAA1 and EHHADH and HSD17B4 | 16385454, 8902629, 9089413
MAR03060 | 3-oxohexacosanoyl-CoA + CoA -> acetyl-CoA + tetracosanoyl-CoA | peroxisome | 2.3.1.16 | ACAA1 and MYO5B | 1679347
MAR03062 | O2 + tetracosanoyl-CoA -> (2E)-tetracosenoyl-CoA + H2O2 | peroxisome | 1.3.3.6 | ACOX3 or ACOX1 | -
MAR03063 | (2E)-tetracosenoyl-CoA + H2O -> 3-hydroxytetracosanoyl-CoA | peroxisome | 4.2.1.17 | HADHA and EHHADH and ECI1 and ECI2 | -
MAR03064 | 3-hydroxytetracosanoyl-CoA + NAD+ -> 3-oxotetracosanoyl-CoA + H+ + NADH | peroxisome | 1.1.1.35, 1.1.1.211 | ACAA1 and EHHADH and HSD17B4 | -
MAR03065 | 3-oxotetracosanoyl-CoA + CoA -> acetyl-CoA + docosanoyl-CoA | peroxisome | 2.3.1.16 | ACAA1 and MYO5B | -
MAR03066 | docosanoyl-CoA + O2 -> (2E)-docosenoyl-CoA + H2O2 | peroxisome | 1.3.3.6 | ACOX3 or ACOX1 | -
MAR03067 | (2E)-docosenoyl-CoA + H2O -> 3-hydroxydocosanoyl-CoA | peroxisome | 4.2.1.17 | HADHA and EHHADH and ECI1 and ECI2 | -
MAR03068 | 3-hydroxydocosanoyl-CoA + NAD+ -> 3-oxodocosanoyl-CoA + H+ + NADH | peroxisome | 1.1.1.35, 1.1.1.211 | ACAA1 and EHHADH and HSD17B4 | -
MAR03069 | 3-oxodocosanoyl-CoA + CoA -> acetyl-CoA + eicosanoyl-CoA | peroxisome | 2.3.1.16 | ACAA1 and MYO5B | -
MAR03070 | eicosanoyl-CoA + O2 -> (2E)-eicosenoyl-CoA + H2O2 | peroxisome | 1.3.3.6 | ACOX3 or ACOX1 | -
MAR03071 | (2E)-eicosenoyl-CoA + H2O -> 3-hydroxyeicosanoyl-CoA | peroxisome | 4.2.1.17 | HADHA and EHHADH and ECI1 and ECI2 | -
MAR03072 | 3-hydroxyeicosanoyl-CoA + NAD+ -> 3-oxoeicosanoyl-CoA + H+ + NADH | peroxisome | 1.1.1.35, 1.1.1.211 | ACAA1 and EHHADH and HSD17B4 | -
MAR03073 | 3-oxoeicosanoyl-CoA + CoA -> acetyl-CoA + stearoyl-CoA | peroxisome | 2.3.1.16 | ACAA1 and MYO5B | -
MAR03074 | O2 + stearoyl-CoA -> (2E)-octadecenoyl-CoA + H2O2 | peroxisome | 1.3.3.6 | ACOX3 or ACOX1 | -
MAR03075 | (2E)-octadecenoyl-CoA + H2O -> 3-hydroxyoctadecanoyl-CoA | peroxisome | 4.2.1.17 | HADHA and EHHADH and ECI1 and ECI2 | -
MAR03076 | 3-hydroxyoctadecanoyl-CoA + NAD+ -> 3-oxooctadecanoyl-CoA + H+ + NADH | peroxisome | 1.1.1.35, 1.1.1.211 | ACAA1 and EHHADH and HSD17B4 | -
MAR03077 | 3-oxooctadecanoyl-CoA + CoA -> acetyl-CoA + palmitoyl-CoA | peroxisome | 2.3.1.16 | ACAA1 and MYO5B | -
MAR03078 | O2 + palmitoyl-CoA -> (2E)-hexadecenoyl-CoA + H2O2 | peroxisome | 1.3.3.6 | ACOX3 or ACOX1 | 17603022, 6240978, 7876265
MAR03079 | (2E)-hexadecenoyl-CoA + H2O -> (S)-3-hydroxyhexadecanoyl-CoA | peroxisome | 4.2.1.17 | HADHA and EHHADH and ECI1 and ECI2 | 8012501, 8188243
MAR03080 | (S)-3-hydroxyhexadecanoyl-CoA + NAD+ -> 3-oxopalmitoyl-CoA + H+ + NADH | peroxisome | 1.1.1.35, 1.1.1.211 | ACAA1 and EHHADH and HSD17B4 | 10231530, 10329704, 1550553, 1651711, 7150615, 8188243, 8687463, 9553139
MAR03081 | 3-oxopalmitoyl-CoA + CoA -> acetyl-CoA + myristoyl-CoA | peroxisome | 2.3.1.16 | ACAA1 and MYO5B | 10706581, 1121274, 1679347, 3194209, 6378901, 8241273
MAR03082 | myristoyl-CoA + O2 -> (2E)-tetradecenoyl-CoA + H2O2 | peroxisome | 1.3.3.6 | ACOX3 or ACOX1 | 17603022, 6240978, 7876265
MAR03083 | (2E)-tetradecenoyl-CoA + H2O -> (S)-3-hydroxytetradecanoyl-CoA | peroxisome | 4.2.1.17 | HADHA and EHHADH and ECI1 and ECI2 | 8012501, 8188243
MAR03084 | (S)-3-hydroxytetradecanoyl-CoA + NAD+ -> 3-oxotetradecanoyl-CoA + H+ + NADH | peroxisome | 1.1.1.35, 1.1.1.211 | ACAA1 and EHHADH and HSD17B4 | 10231530, 10329704, 1550553, 1651711, 7150615, 8188243, 8687463, 9553139
MAR03085 | 3-oxotetradecanoyl-CoA + CoA -> acetyl-CoA + lauroyl-CoA | peroxisome | 2.3.1.16 | ACAA1 and MYO5B | 1121274, 1679347, 3194209, 6378901, 8241273
MAR03086 | lauroyl-CoA + O2 -> (2E)-dodecenoyl-CoA + H2O2 | peroxisome | 1.3.3.6 | ACOX3 or ACOX1 | 17603022, 6240978, 7876265 Closed in the default model.
MAR03087 | (2E)-dodecenoyl-CoA + H2O -> (S)-3-hydroxydodecanoyl-CoA | peroxisome | 4.2.1.17 | HADHA and EHHADH and ECI1 and ECI2 | 8012501, 8188243
MAR03088 | (S)-3-hydroxydodecanoyl-CoA + NAD+ -> 3-oxododecanoyl-CoA + H+ + NADH | peroxisome | 1.1.1.35, 1.1.1.211 | ACAA1 and EHHADH and HSD17B4 | 10231530, 10329704, 1550553, 1651711, 7150615, 8188243, 8687463, 9553139
MAR03089 | 3-oxododecanoyl-CoA + CoA -> acetyl-CoA + decanoyl-CoA | peroxisome | 2.3.1.16 | ACAA1 and MYO5B | 1121274, 1679347, 3194209, 6378901, 8241273
MAR03090 | decanoyl-CoA + O2 -> (2E)-decenoyl-CoA + H2O2 | peroxisome | 1.3.3.6 | ACOX3 or ACOX1 | 17603022, 6240978, 7876265 Closed in the default model.
MAR03091 | (2E)-decenoyl-CoA + H2O -> (S)-hydroxydecanoyl-CoA | peroxisome | 4.2.1.17 | HADHA and EHHADH and ECI1 and ECI2 | 8012501, 8188243
MAR03092 | (S)-hydroxydecanoyl-CoA + NAD+ -> 3-oxodecanoyl-CoA + H+ + NADH | peroxisome | 1.1.1.35, 1.1.1.211 | ACAA1 and EHHADH and HSD17B4 | 10231530, 10329704, 1550553, 1651711, 7150615, 8188243, 8687463, 9553139
MAR03093 | 3-oxodecanoyl-CoA + CoA -> acetyl-CoA + octanoyl-CoA | peroxisome | 2.3.1.16 | ACAA1 and MYO5B | 1121274, 1679347, 3194209, 6378901, 8241273
MAR03094 | O2 + octanoyl-CoA -> (2E)-octenoyl-CoA + H2O2 | peroxisome | 1.3.3.6 | ACOX3 or ACOX1 | 13295225, 3597357
MAR03095 | (2E)-octenoyl-CoA + H2O -> (S)-hydroxyoctanoyl-CoA | peroxisome | 4.2.1.17 | HADHA and EHHADH and ECI1 and ECI2 | 8012501, 8188243, 13295248
MAR03096 | (S)-hydroxyoctanoyl-CoA + NAD+ -> 3-oxooctanoyl-CoA + H+ + NADH | peroxisome | 1.1.1.35, 1.1.1.211 | ACAA1 and EHHADH and HSD17B4 | 10231530, 10329704, 1550553, 1651711, 7150615, 8188243, 8687463, 9553139, 8687463
MAR03097 | 3-oxooctanoyl-CoA + CoA -> acetyl-CoA + hexanoyl-CoA | peroxisome | 2.3.1.16 | ACAA1 and MYO5B | 1121274, 1679347, 3194209, 6378901, 8241273, 1550553
MAR03098 | hexanoyl-CoA + O2 -> (2E)-hexenoyl-CoA + H2O2 | peroxisome | 1.3.3.6 | ACOX3 or ACOX1 | 13295225, 3597357
MAR03099 | (2E)-hexenoyl-CoA + H2O -> (S)-hydroxyhexanoyl-CoA | peroxisome | 4.2.1.17 | HADHA and EHHADH and ECI1 and ECI2 | 8012501, 8188243
MAR03100 | (S)-hydroxyhexanoyl-CoA + NAD+ -> 3-oxohexanoyl-CoA + H+ + NADH | peroxisome | 1.1.1.35, 1.1.1.211 | ACAA1 and EHHADH and HSD17B4 | 10231530, 10329704, 1550553, 1651711, 7150615, 8188243, 8687463, 9553139, 8687463
MAR03101 | 3-oxohexanoyl-CoA + CoA -> acetyl-CoA + butyryl-CoA | peroxisome | 2.3.1.16 | ACAA1 and MYO5B | 10806397, 1121274, 1679347, 1735445, 1979337, 2048733, 3194209, 6378901, 8241273, 1550553
MAR03102 | butyryl-CoA + O2 -> crotonyl-CoA + H2O2 | peroxisome | 1.3.3.6 | ACOX3 or ACOX1 | 13295225, 3597357 Closed in the default model.
MAR03103 | crotonyl-CoA + H2O -> (S)-3-hydroxybutyryl-CoA | peroxisome | 4.2.1.17 | HADHA and EHHADH and ECI1 and ECI2 | 1735445, 8012501, 8188243, 13295248 Closed in the default model.
MAR03104 | (S)-3-hydroxybutyryl-CoA + NAD+ -> acetoacetyl-CoA + H+ + NADH | peroxisome | 1.1.1.35, 1.1.1.211 | ACAA1 and EHHADH and HSD17B4 | 10231530, 10329704, 1651711, 1735445, 6773478, 7150615, 8188243, 8687463, 9553139, 8687463, 10231530 Closed in the default model.

Genes: ACOX3, ACOX1, HADHA, EHHADH, ECI1, ECI2, ACAA1, HSD17B4, MYO5B

Subsystem: Beta oxidation of even-chain fatty acids (peroxisomal)